Generated by homology with MetaCyc database (JunGeng/Microbiota-D3): formaldehyde assimilation II (assimilatory RuMP Cycle)
Organism: an organism or community that the file does not name
6 reactions and 6 genes.

1. fructose-bisphosphate aldolase;fructose-1,6-bisphosphate aldolase;D-fructose-1,6-bisphosphate D-glyceraldehyde-3-phosphate-lyase (glycerone-phosphate-forming);fructose bisphosphate aldolase;D-fructose 1,6-bisphosphate aldolase, EC 4.1.2.13
   beta-D-fructose 1,6-bisphosphate <-> glycerone phosphate + D-glyceraldehyde 3-phosphate  (system)
   Genes: WP_022362367.1

2. transketolase;D-fructose 6-phosphate:D-glyceraldehyde-3-phosphate glycolaldehydetransferase, EC 2.2.1.1
   D-erythrose 4-phosphate + D-xylulose 5-phosphate <-> beta-D-fructofuranose 6-phosphate + D-glyceraldehyde 3-phosphate  (system)
   Genes: WP_008121041.1

3. 6-phosphofructokinase;6-phosphofructose kinase, EC 2.7.1.11
   ATP + beta-D-fructofuranose 6-phosphate -> ADP + beta-D-fructose 1,6-bisphosphate + H+  (system)
   Genes: WP_022361225.1 or WP_022362298.1

4. transketolase;sedoheptulose-7-phosphate:D-glyceraldehyde-3-phosphate glycoaldehyde transferase, EC 2.2.1.1
   Sedoheptulose7-phosphate + D-glyceraldehyde 3-phosphate <-> ribose-5-phosphate + D-xylulose 5-phosphate  (system)
   Genes: WP_008121041.1

5. ribose-5-phosphate isomerase;ribose-5-phosphate isomerase A;ribose 5-phosphate isomerase, EC 5.3.1.6
   ribose-5-phosphate <-> D-ribulose 5-phosphate  (system)
   Genes: WP_008117676.1

6. ribulose-phosphate 3-epimerase;ribulose phosphate 3-epimerase;pentose-5-phosphate 3-epimerase, EC 5.1.3.1
   D-ribulose 5-phosphate <-> D-xylulose 5-phosphate  (system)
   Genes: WP_008119614.1

Genes: WP_022362367.1, WP_022361225.1, WP_022362298.1, WP_008121041.1, WP_008119614.1, WP_008117676.1